One subsystem of Saccharomyces cerevisiae_ActSeekN-O-2881.031673918169 (SandraCastilloPriego/CarveFungi), a genome-scale metabolic model of Saccharomyces cerevisiae: 21 reactions and 35 genes.
The model file names no subsystems; reactions are grouped by the subsystem or pathway that their identifiers have in BiGG, VMH, KEGG or MetaCyc, so a group may be only a fragment of its pathway.

1. (S)-Lactate:NAD+ oxidoreductase (1.1.1.27)
   H+ + NADH(2-) + pyruvate ⇌ (S)-lactate + NAD(1-)  (peroxisome)

2. Acetaldehyde:NAD+ oxidoreductase (1.2.1.3|1.2.1.5)
   acetaldehyde + H2O + NAD(1-) → acetate + 2 H+ + NADH(2-)  (mitochondrion)
   Genes: NP_010996.2 or NP_015019.1

3. Acetaldehyde:NADP+ oxidoreductase(1.2.1.4|1.2.1.5|1.2.1.-)
   acetaldehyde + H2O + NADP(3-) → acetate + 2 H+ + NADPH(4-)  (cytosol)
   Genes: NP_015264.1

4. Acetate:CoA ligase (AMP-forming) (6.2.1.1)
   acetate + ATP(4-) + coenzyme A(4-) → acetyl-CoA(4-) + AMP(2-) + diphosphate(3-)  (cytosol)
   Genes: NP_009347.1 or NP_013254.1

5. Acetaldehyde:NADP+ oxidoreductase(1.2.1.4|1.2.1.5|1.2.1.-)
   acetaldehyde + H2O + NADP(3-) → acetate + 2 H+ + NADPH(4-)  (mitochondrion)
   Genes: NP_010996.2 or NP_015019.1

6. short-chain-fatty-acid---CoA ligase, EC 6.2.1.1
   ATP(4-) + coenzyme A(4-) + pentanoate → AMP(2-) + diphosphate(3-) + pentanoyl-CoA(4-)  (peroxisome)

7. ethanol:NAD+ oxidoreductase (1.1.1.1|1.1.1.71)
   acetaldehyde + H+ + NADH(2-) ⇌ ethanol + NAD(1-)  (cytosol)
   Genes: NP_011258.2

8. D-glyceraldehyde-3-phosphate:NAD+ oxidoreductase (phosphorylating) (1.2.1.12|1.2.1.59)
   D-glyceraldehyde 3-phosphate(2-) + NAD(1-) + phosphate → 3-phosphonato-D-glyceroyl phosphate(4-) + H+ + NADH(2-)  (cytosol)
   Genes: NP_012542.1 or NP_012483.3 or NP_011708.3

9. ATP:3-phospho-D-glycerate 1-phosphotransferase (2.7.2.3)
   3-phosphonato-D-glyceroyl phosphate(4-) + ADP(3-) ⇌ 3-phosphonato-D-glycerate(3-) + ATP(4-)  (cytosol)
   Genes: NP_009938.2

10. D-phosphoglycerate 2.3-phosphomutase (5.4.2.11|5.4.2.12)
   3-phosphonato-D-glycerate(3-) ⇌ 2-phosphonato-D-glycerate(3-)  (cytosol)
   Genes: NP_012770.1 or NP_014585.1 or NP_010263.1 or NP_012794.1

11. 2-phospho-D-glycerate hydro-lyase (phosphoenolpyruvate-forming) (4.2.1.11)
   2-phosphonato-D-glycerate(3-) ⇌ H2O + phosphonatoenolpyruvate  (cytosol)
   Genes: NP_015038.1 or NP_015042.1 or NP_014056.3 or NP_011770.3 or NP_012044.1

12. ATP:pyruvate 2-O-phosphotransferase (2.7.1.40)
   ADP(3-) + H+ + phosphonatoenolpyruvate → ATP(4-) + pyruvate  (cytosol)
   Genes: NP_009362.1 or NP_014992.3

13. ATP:D-glucose 6-phosphotransferase (2.7.1.1|2.7.1.2)
   ATP(4-) + alpha-D-glucose → ADP(3-) + alpha-D-glucose 6-phosphate(2-) + H+  (cytosol)
   Genes: NP_009890.1 or NP_010804.3 or NP_116711.3 or NP_011261.1

14. D-Glucose 6-phosphate ketol-isomerase (5.3.1.9)
   alpha-D-glucose 6-phosphate(2-) ⇌ beta-D-fructofuranose 6-phosphate(2-)  (cytosol)
   Genes: NP_009755.1

15. ATP:D-fructose-6-phosphate 1-phosphotransferase (2.7.1.11)
   ATP(4-) + beta-D-fructofuranose 6-phosphate(2-) → ADP(3-) + beta-D-fructofuranose 1,6-bisphosphate(4-) + H+  (cytosol)
   Genes: NP_011756.1 or NP_013932.1

16. D-Fructose 1.6-bisphosphate 1-phosphohydrolase (3.1.3.11)
   beta-D-fructofuranose 1,6-bisphosphate(4-) + H2O → beta-D-fructofuranose 6-phosphate(2-) + phosphate  (cytosol)
   Genes: NP_013481.3

17. D-fructose-1.6-bisphosphate D-glyceraldehyde-3-phosphate-lyase (glycerone-phosphate-forming) (4.1.2.13)
   beta-D-fructofuranose 1,6-bisphosphate(4-) ⇌ glycerone phosphate + D-glyceraldehyde 3-phosphate(2-)  (cytosol)
   Genes: NP_012863.1

18. D-Glucose 1-phosphate 1.6-phosphomutase (5.4.2.2|5.4.2.5)
   alpha-D-glucose 6-phosphate(2-) ⇌ alpha-D-glucose 1-phosphate(2-)  (cytosol)
   Genes: NP_012795.1 or NP_013823.1

19. ATP:oxaloacetate carboxy-lyase (transphosphorylating phosphoenolpyruvate-forming) (4.1.1.49)
   ATP(4-) + oxaloacetate(2-) → ADP(3-) + CO2 + phosphonatoenolpyruvate  (cytosol)
   Genes: NP_013023.3

20. short-chain-fatty-acid---CoA ligase, EC 6.2.1.1
   ATP(4-) + coenzyme A(4-) + pentanoate → AMP(2-) + diphosphate(3-) + pentanoyl-CoA(4-)  (cytosol)
   Genes: NP_009347.1 or NP_013254.1

21. Acetaldehyde:NAD+ oxidoreductase (1.2.1.3|1.2.1.5)
   acetaldehyde + H2O + NAD(1-) → acetate + 2 H+ + NADH(2-)  (cytosol)
   Genes: NP_013892.1 or NP_013893.1 or NP_015264.1

Subsystem: Glycolysis / Gluconeogenesis